Pathway: Histidine metabolism - Brachyspira hyodysenteriae B204
KEGG pathway bhyb00340
Organism: Brachyspira hyodysenteriae B204 (Prokaryotes > Bacteria > Spirochaetota > Brachyspira)
Derived from the reference map by orthology, which does not show that the pathway is active here.
Only part of this genome's gene assignments is listed here.
Class: Metabolism > Amino acid metabolism

Histidine biosynthesis, PRPP => histidine (module M00026, complete in this genome):
(1) 5-Phospho-alpha-D-ribose 1-diphosphate <=> 1-(5-Phospho-D-ribosyl)-ATP. 1-(5-Phospho-D-ribosyl)-ATP + Diphosphate <=> ATP + 5-Phospho-alpha-D-ribose 1-diphosphate (R01071, EC 2.4.2.17). Catalysed by ATP phosphoribosyltransferase: hisG (B204_002105).
(2) 1-(5-Phospho-D-ribosyl)-ATP => Phosphoribosyl-AMP. 1-(5-Phospho-D-ribosyl)-ATP + H2O <=> Phosphoribosyl-AMP + Diphosphate (R04035, EC 3.6.1.31). Catalysed by phosphoribosyl-AMP cyclohydrolase / phosphoribosyl-ATP pyrophosphohydrolase: hisIE (B204_001893).
(3) Phosphoribosyl-AMP => 5-(5-Phospho-D-ribosylaminoformimino)-1-(5-phosphoribosyl)-imidazole-4-carboxamide. Phosphoribosyl-AMP + H2O <=> 5-(5-Phospho-D-ribosylaminoformimino)-1-(5-phosphoribosyl)-imidazole-4-carboxamide (R04037, EC 3.5.4.19). Catalysed by phosphoribosyl-AMP cyclohydrolase / phosphoribosyl-ATP pyrophosphohydrolase: hisIE.
(4) 5-(5-Phospho-D-ribosylaminoformimino)-1-(5-phosphoribosyl)-imidazole-4-carboxamide => N-(5'-Phospho-D-1'-ribulosylformimino)-5-amino-1-(5''-phospho-D-ribosyl)-4-imidazolecarboxamide. Reaction R04640.
(5) N-(5'-Phospho-D-1'-ribulosylformimino)-5-amino-1-(5''-phospho-D-ribosyl)-4-imidazolecarboxamide => D-erythro-1-(Imidazol-4-yl)glycerol 3-phosphate. N-(5'-Phospho-D-1'-ribulosylformimino)-5-amino-1-(5''-phospho-D-ribosyl)-4-imidazolecarboxamide + L-Glutamine <=> D-erythro-1-(Imidazol-4-yl)glycerol 3-phosphate + 1-(5'-Phosphoribosyl)-5-amino-4-imidazolecarboxamide + L-Glutamate (R04558, EC 4.3.2.10). Catalysed by imidazole glycerol-phosphate synthase subunit HisF: hisF (B204_001525); imidazole glycerol-phosphate synthase subunit HisH: hisH (B204_001267).
(6) D-erythro-1-(Imidazol-4-yl)glycerol 3-phosphate => 3-(Imidazol-4-yl)-2-oxopropyl phosphate. Reaction R03457.
(7) 3-(Imidazol-4-yl)-2-oxopropyl phosphate <=> L-Histidinol phosphate. Reaction R03243.
(8) L-Histidinol phosphate => L-Histidinol. Reaction R03013.
(9) L-Histidinol => L-Histidinal. L-Histidinol + NAD+ <=> L-Histidinal + NADH + H+ (R03012, EC 1.1.1.23). Catalysed by histidinol dehydrogenase: hisD (B204_002104).
(10) L-Histidinal => L-Histidine. L-Histidinal + H2O + NAD+ <=> L-Histidine + NADH + H+ (R01163, EC 1.1.1.23). Catalysed by histidinol dehydrogenase: hisD.

Further reactions:
* 4-Imidazolone-5-propanoate => N-Formimino-L-glutamate. 4-Imidazolone-5-propanoate + H2O <=> N-Formimino-L-glutamate (R02288, EC 3.5.2.7). Catalysed by imidazolonepropionase: hutI (B204_000626).

Modules complete in this genome:
* Histidine biosynthesis, PRPP => histidine (M00026)
